One subsystem of bsubtilis (hollowjellyfish0405/GEM-Analysis-gapseq-AlphaGEM-Zebrafish), a genome-scale metabolic model of an organism or community that the file does not name: 8 reactions and 5 genes.

- L-Phenylalanine → NH3 + (E)-Cinnamate in the cytosol. L-phenylalanine ammonia-lyase (trans-cinnamate-forming) (EC 4.3.1.23, 4.3.1.25), encoded by sp_P10944_P10944.
- L-Tyrosine → NH3 + 4-Coumarate in the cytosol. L-tyrosine ammonia-lyase (trans-p-hydroxycinnamate-forming) (EC 4.3.1.23, 4.3.1.25), encoded by sp_P10944_P10944.
- 3 H+ + 3 Malonyl-CoA + 4-Coumaroyl-CoA → 3 CO2 + 4 CoA + Isosalipurpol in the cytosol. Malonyl-CoA:4-Coumaroyl-CoA malonyltransferase(cyclizing) (EC 2.3.1.74, 2.3.1.120), encoded by sp_P54157_P54157.
- ATP + CoA + Ferulate → PPi + H+ + AMP + Feruloyl-CoA in the cytosol. Ferulate:CoA ligase (AMP-forming) (EC 6.2.1.34), encoded by sp_O31826_O31826 or sp_P23971_P23971 or sp_P96575_P96575.
- 3 H+ + 3 Malonyl-CoA + Feruloyl-CoA → 3 CO2 + 4 CoA + Homoeriodictyol chalcone in the cytosol. malonyl-CoA:feruloyl-CoA malonyltransferase (cyclizing) (EC 2.3.1.74, 2.3.1.120), encoded by sp_P54157_P54157.
- 4 H+ + NADPH + 3 Malonyl-CoA + 4-Coumaroyl-CoA → H2O + 3 CO2 + NADP + 4 CoA + Isoliquiritigenin in the cytosol. malonyl-CoA:4-coumaroyl-CoA malonyltransferase (cyclizing, reducing) (EC 2.3.1.74, 2.3.1.120), encoded by sp_P54157_P54157.
- 3 H+ + 3 Malonyl-CoA + Cinnamoyl-CoA → 3 CO2 + 4 CoA + Pinocembrin chalcone in the cytosol. malonyl-CoA:cinnamoyl-CoA malonyltransferase (cyclizing) (EC 2.3.1.74, 2.3.1.120), encoded by sp_P54157_P54157.
- 3 H+ + 3 Malonyl-CoA + Caffeoyl-CoA → 3 CO2 + 4 CoA + Eriodictyol chalcone in the cytosol. malonyl-CoA:caffeoyl-CoA malonyltransferase (cyclizing) (EC 2.3.1.74, 2.3.1.120), encoded by sp_P54157_P54157.

Genes: sp_P10944_P10944, sp_P54157_P54157, sp_O31826_O31826, sp_P23971_P23971, sp_P96575_P96575

Subsystem: naringenin biosynthesis (engineered)